Pantothenate and CoA biosynthesis in Streptomyces pristinaespiralis
Subsystem of KBase model GCF_001278075.1, a genome-scale metabolic model of Streptomyces pristinaespiralis. It holds 11 reactions and 11 genes.
The model file names no subsystems; reactions are grouped by the subsystem or pathway that their identifiers have in BiGG, VMH, KEGG or MetaCyc, so a group may be only a fragment of its pathway.

1. CoA:apo-[acyl-carrier-protein] pantetheinephosphotransferase (rxn06023_c0), EC 2.7.8.-, 2.7.8.7
   CoA + apo-ACP ⇌ Adenosine 3-5-bisphosphate + ACP  (cytosol)
   Genes: SPRI_RS15435

2. ATP:pantothenate 4'-phosphotransferase (rxn12510_c0), EC 2.7.1.33
   ATP + PAN ⇌ ADP + H+ + 4-phosphopantothenate  (cytosol)
   Genes: SPRI_RS16715 or SPRI_RS15460

3. (R)-4'-Phosphopantothenate:L-cysteine ligase (rxn09177_c0), EC 6.3.2.5
   CTP + L-Cysteine + 4-phosphopantothenate → PPi + CMP + 2 H+ + (R)-4'-Phosphopantothenoyl-L-cysteine  (cytosol)
   Genes: SPRI_RS30270

4. N-[(R)-4'-Phosphopantothenoyl]-L-cysteine carboxy-lyase (rxn02341_c0), EC 4.1.1.36
   H+ + (R)-4'-Phosphopantothenoyl-L-cysteine → CO2 + Phosphopantetheine  (cytosol)
   Genes: SPRI_RS30270

5. ATP:pantetheine-4'-phosphate adenylyltransferase (rxn02175_c0), EC 2.7.7.3
   ATP + Phosphopantetheine ⇌ PPi + Dephospho-CoA  (cytosol)
   Genes: SPRI_RS11195

6. ATP:dephospho-CoA 3'-phosphotransferase (rxn00100_c0), EC 2.7.1.24
   ATP + Dephospho-CoA → ADP + CoA + H+  (cytosol)
   Genes: SPRI_RS27530

7. (R)-4'-Phosphopantothenate:L-cysteine ligase (rxn12512_c0), EC 6.3.2.5, 6.3.2.51
   ATP + L-Cysteine + 4-phosphopantothenate → PPi + AMP + 2 H+ + (R)-4'-Phosphopantothenoyl-L-cysteine  (cytosol)
   Genes: SPRI_RS30270

8. (R)-Pantoate:NADP+ 2-oxidoreductase (rxn01790_c0), EC 1.1.1.169
   NADP + Pantoate ⇌ NADPH + H+ + 2-Dehydropantoate  (cytosol)
   Genes: SPRI_RS11555 or SPRI_RS06125

9. 5,10-Methylenetetrahydrofolate:3-methyl-2-oxobutanoate hydroxymethyltransferase (rxn00912_c0), EC 2.1.2.11
   H2O + 3-Methyl-2-oxobutanoate + 5-10-Methylenetetrahydrofolate ⇌ Tetrahydrofolate + 2-Dehydropantoate  (cytosol)
   Genes: SPRI_RS26115

10. 2,3-Dihydroxy-3-methylbutanoate:NADP+ oxidoreductase (isomerizing) (rxn02186_c0), EC 1.1.1.86
   NADPH + H+ + ALCTT ⇌ NADP + 2,3-Dihydroxy-isovalerate  (cytosol)
   Genes: SPRI_RS11555

11. 2,3-Dihydroxy-3-methylbutanoate hydro-lyase (rxn00898_c0), EC 4.2.1.9
   2,3-Dihydroxy-isovalerate → H2O + 3-Methyl-2-oxobutanoate  (cytosol)
   Genes: SPRI_RS16600 and SPRI_RS04220